Reactions with no subsystem in an organism or community that the file does not name (part 1 of 3)
Subsystem of Escherichia_33 (cgj-tang/MAMBO_MCMC_run), a genome-scale metabolic model of an organism or community that the file does not name. It holds 431 reactions and 269 genes.

- H2O + H+ + met-L-ala-L <-> L-Alanine + L-Methionine in the cytosol_0. aminopeptidase, encoded by (kb|g.3206.peg.3295) or (kb|g.3206.peg.3628) or (kb|g.3206.peg.4787) or (kb|g.3206.peg.1829) or ((kb|g.3206.peg.2358) or (kb|g.3206.peg.1173)) or (kb|g.3206.peg.1173).
- H2O + ala-L-Thr-L <-> L-Alanine + L-Threonine in the cytosol_0. aminopeptidase, encoded by (kb|g.3206.peg.3628) or (kb|g.3206.peg.3295) or (kb|g.3206.peg.1829) or ((kb|g.3206.peg.2358) or (kb|g.3206.peg.1173)) or (kb|g.3206.peg.1173) or (kb|g.3206.peg.4787).
- H2O + ala-L-glu-L <-> L-Glutamate + L-Alanine in the cytosol_0. aminopeptidase, encoded by (kb|g.3206.peg.3628) or (kb|g.3206.peg.3295) or (kb|g.3206.peg.1829) or ((kb|g.3206.peg.2358) or (kb|g.3206.peg.1173)) or (kb|g.3206.peg.1173) or (kb|g.3206.peg.4787).
- L-Glutamate + H+ + L-3-Cyanoalanine -> H2O + CO2 + gamma-Glutamyl-3-aminopropiononitrile in the cytosol_0. (5-Glutamyl)-peptide:amino-acid 5-glutamyltransferase (EC 2.3.2.2), encoded by (kb|g.3206.peg.1874) or (kb|g.3206.peg.1677).
- H2O + gly-glu-L <-> L-Glutamate + Glycine in the cytosol_0. aminopeptidase, encoded by (kb|g.3206.peg.3628) or (kb|g.3206.peg.3295) or (kb|g.3206.peg.1829) or ((kb|g.3206.peg.2358) or (kb|g.3206.peg.1173)) or (kb|g.3206.peg.1173) or (kb|g.3206.peg.4787).
- 2-Oxoglutarate + 4-Hydroxy-L-glutamate <-> L-Glutamate + 4-Hydroxy-2-oxoglutarate in the cytosol_0. 4-Hydroxy-L-glutamate:2-oxoglutarate aminotransferase (EC 2.6.1.23), encoded by (kb|g.3206.peg.1243) or (kb|g.3206.peg.876).
- ATP + L-Glutamate + 10-Formyltetrahydrofolate -> ADP + Phosphate + H+ + 10-Formyl-THF-L-glutamate in the cytosol_0. 10-Formyltetrahydrofolate:L-glutamate ligase (ADP-forming) (EC 6.3.2.12, 6.3.2.17), encoded by (kb|g.3206.peg.3414) and (kb|g.3206.peg.3414).
- 35.5403 H2O + 40.1102 ATP + 0.00309647 NAD + 0.00309647 NADP + 0.00309647 CoA + 0.00309647 FAD + 0.00309647 Pyridoxal phosphate + 0.00309647 S-Adenosyl-L-methionine + 0.219088 L-Glutamate + 0.00309647 Heme + 0.00309647 Mn2+ + 0.50987 Glycine + 0.00309647 Zn2+ + 0.427934 L-Alanine + 0.135407 GTP + 0.285438 L-Lysine + 0.200831 L-Aspartate + 0.00309647 GSH + 0.00309647 Sulfate + 0.246697 L-Arginine + 0.0841036 CTP + 0.219088 L-Glutamine + 0.179456 L-Serine + 0.00309647 TPP + 0.00309647 Cu2+ + 0.127801 L-Methionine + 0.0908319 UTP + 0.00309647 Ca2+ + 0.0472019 L-Tryptophan + 0.154519 L-Phenylalanine + 0.120677 L-Tyrosine + 0.0761465 L-Cysteine + 0.00309647 Tetrahydrofolate + 0.00309647 Cl- + 0.375389 L-Leucine + 0.0158007 dATP + 0.00309647 Putrescine + 0.0792636 L-Histidine + 0.184355 L-Proline + 0.200831 L-Asparagine + 0.00309647 Co2+ + 0.352233 L-Valine + 0.211073 L-Threonine + 0.00309647 Calomide + 0.00309647 10-Formyltetrahydrofolate + 0.00309647 K+ + 0.00309647 Riboflavin + 0.0162404 dGTP + 0.00309647 Mg + 0.00309647 Spermidine + 0.241799 L-Isoleucine + 0.00309647 5-Methyltetrahydrofolate + 0.0162404 dCTP + 0.0158007 TTP + 0.00309647 Siroheme + 0.0250106 Bactoprenyl diphosphate + 0.00309647 Fe2+ + 0.00309647 fe3 + 0.00309647 ACP + 0.00309647 2-Demethylmenaquinone 8 + 0.0250106 core oligosaccharide lipid A + 0.00309647 Menaquinone 8 + 0.010648 phosphatidylethanolamine dioctadecanoyl + 0.010648 Phosphatidylglycerol dioctadecanoyl + 0.00309647 Ubiquinone-8 + 0.0250106 Peptidoglycan polymer (n subunits) + 0.010648 Diisoheptadecanoylphosphatidylethanolamine + 0.010648 Dianteisoheptadecanoylphosphatidylethanolamine + 0.010648 Diisoheptadecanoylphosphatidylglycerol + 0.010648 Dianteisoheptadecanoylphosphatidylglycerol + 0.010648 Stearoylcardiolipin (B. subtilis) + 0.010648 Isoheptadecanoylcardiolipin (B. subtilis) + 0.010648 Anteisoheptadecanoylcardiolipin (B. subtilis) + Protein biosynthesis + DNA replication + RNA transcription -> 40 ADP + 39.9969 Phosphate + 0.4846 PPi + 40 H+ + 0.00309647 Dimethylbenzimidazole + 0.00309647 Cobinamide + Biomass + 0.00309647 apo-ACP + 0.0250106 Peptidoglycan polymer (n-1 subunits) in the cytosol_0. GramNegativeBiomass auto biomass, no gene assigned.
- Undecaprenyl-diphospho-N-acetylmuramoyl--N-acetylglucosamine-L-ala-D-glu-meso-2-6-diaminopimeloyl-D-ala-D-ala + Peptidoglycan polymer (n-1 subunits) <-> Bactoprenyl diphosphate + Peptidoglycan polymer (n subunits) in the cytosol_0. Peptidoglycan subunit synthesis, encoded by (kb|g.3206.peg.1937) or (kb|g.3206.peg.2508).
- H2O + gly-asp-L <-> Glycine + L-Aspartate in the cytosol_0. aminopeptidase (EC 3.4.13.18), encoded by (kb|g.3206.peg.3628) or (kb|g.3206.peg.3295) or (kb|g.3206.peg.1829) or ((kb|g.3206.peg.2358) or (kb|g.3206.peg.1173)) or (kb|g.3206.peg.1173) or (kb|g.3206.peg.4787).
- H2O + Gly-Cys <-> Glycine + L-Cysteine in the cytosol_0. Gly-Cys aminopeptidase (EC 3.4.11.2), encoded by (kb|g.3206.peg.3628) or (kb|g.3206.peg.3295) or (kb|g.3206.peg.1829) or ((kb|g.3206.peg.2358) or (kb|g.3206.peg.1173)) or (kb|g.3206.peg.1173) or (kb|g.3206.peg.4787).
- H2O + gly-asn-L <-> Glycine + L-Asparagine in the cytosol_0. aminopeptidase, encoded by (kb|g.3206.peg.3628) or (kb|g.3206.peg.3295) or (kb|g.3206.peg.1829) or ((kb|g.3206.peg.2358) or (kb|g.3206.peg.1173)) or (kb|g.3206.peg.1173) or (kb|g.3206.peg.4787).
- H2O + Gly-Leu <-> Glycine + L-Leucine in the cytosol_0. Gly-Leu aminopeptidase (EC 3.4.11.2), encoded by (kb|g.3206.peg.3628) or (kb|g.3206.peg.3295) or (kb|g.3206.peg.1829) or ((kb|g.3206.peg.2358) or (kb|g.3206.peg.1173)) or (kb|g.3206.peg.1173) or (kb|g.3206.peg.4787).
- H2O + L-alanylglycine <-> Glycine + L-Alanine in the cytosol_0. aminopeptidase (EC 3.4.13.18), encoded by (kb|g.3206.peg.3628) or (kb|g.3206.peg.3295) or (kb|g.3206.peg.1829) or ((kb|g.3206.peg.2358) or (kb|g.3206.peg.1173)) or (kb|g.3206.peg.1173) or (kb|g.3206.peg.4787).
- H2O + Gly-Gln <-> Glycine + L-Glutamine in the cytosol_0. aminopeptidase (EC 3.4.13.18), encoded by (kb|g.3206.peg.3628) or (kb|g.3206.peg.3295) or (kb|g.3206.peg.1829) or ((kb|g.3206.peg.2358) or (kb|g.3206.peg.1173)) or (kb|g.3206.peg.1173) or (kb|g.3206.peg.4787).
- H2O + Gly-Phe <-> Glycine + L-Phenylalanine in the cytosol_0. Gly-Phe aminopeptidase (EC 3.4.11.2), encoded by (kb|g.3206.peg.3628) or (kb|g.3206.peg.3295) or (kb|g.3206.peg.1829) or ((kb|g.3206.peg.2358) or (kb|g.3206.peg.1173)) or (kb|g.3206.peg.1173) or (kb|g.3206.peg.4787).
- H2O + Gly-Tyr <-> Glycine + L-Tyrosine in the cytosol_0. Gly-Try aminopeptidase (EC 3.4.11.2), encoded by (kb|g.3206.peg.3628) or (kb|g.3206.peg.3295) or (kb|g.3206.peg.1829) or ((kb|g.3206.peg.2358) or (kb|g.3206.peg.1173)) or (kb|g.3206.peg.1173) or (kb|g.3206.peg.4787).
- H2O + Gly-Met <-> Glycine + L-Methionine in the cytosol_0. aminopeptidase (EC 3.4.13.18), encoded by (kb|g.3206.peg.3628) or (kb|g.3206.peg.3295) or (kb|g.3206.peg.1829) or ((kb|g.3206.peg.2358) or (kb|g.3206.peg.1173)) or (kb|g.3206.peg.1173) or (kb|g.3206.peg.4787).
- ATP + L-Tyrosine + L-Cysteine + 1-deoxy-D-xylulose5-phosphate -> H2O + CO2 + PPi + AMP + L-Alanine + 4-Methyl-5--2-phosphoethyl-thiazole + 4-Hydroxy-benzylalcohol in the cytosol_0. thiazole phosphate synthesis, encoded by (kb|g.3206.peg.1086) and (kb|g.3206.peg.1562) and unknown gene and (kb|g.3206.peg.1473) and (kb|g.3206.peg.3653) and (kb|g.3206.peg.1366).
- H2O + ala-L-asp-L <-> L-Alanine + L-Aspartate in the cytosol_0. aminopeptidase (EC 3.4.13.18), encoded by (kb|g.3206.peg.3628) or (kb|g.3206.peg.3295) or (kb|g.3206.peg.1829) or ((kb|g.3206.peg.2358) or (kb|g.3206.peg.1173)) or (kb|g.3206.peg.1173) or (kb|g.3206.peg.4787).
- H2O + Ala-His <-> L-Alanine + L-Histidine in the cytosol_0. aminopeptidase (EC 3.4.13.18), encoded by (kb|g.3206.peg.3628) or (kb|g.3206.peg.3295) or (kb|g.3206.peg.1829) or ((kb|g.3206.peg.2358) or (kb|g.3206.peg.1173)) or (kb|g.3206.peg.1173) or (kb|g.3206.peg.4787).
- H2O + Ala-Gln <-> L-Alanine + L-Glutamine in the cytosol_0. aminopeptidase (EC 3.4.13.18), encoded by (kb|g.3206.peg.3628) or (kb|g.3206.peg.3295) or (kb|g.3206.peg.1829) or ((kb|g.3206.peg.2358) or (kb|g.3206.peg.1173)) or (kb|g.3206.peg.1173) or (kb|g.3206.peg.4787).
- Succinate + Cystathionine <-> L-Cysteine + O-Succinyl-L-homoserine in the cytosol_0. O-Succinyl-L-homoserine succinate-lyase (adding cysteine) (EC 2.5.1.48), encoded by kb|g.3206.peg.320.
- H2O + LACT <-> D-Glucose + Galactose in the cytosol_0. Lactose galactohydrolase (EC 3.2.1.108, 3.2.1.23), encoded by kb|g.3206.peg.1971.
- Maltose + Maltohexaose <-> D-Glucose + Maltoheptaose in the cytosol_0. Amylomaltase (maltohexaose) (EC 2.4.1.25), encoded by kb|g.3206.peg.1721.
- D-Glucose <-> D-Fructose in the cytosol_0. xylose isomerase (EC 5.3.1.5), encoded by kb|g.3206.peg.1929.
- ATP + D-Fructose <-> ADP + D-fructose-6-phosphate in the cytosol_0. ATP:D-fructose 6-phosphotransferase (EC 2.7.1.1, 2.7.1.4), encoded by kb|g.3206.peg.4160.
- D-glucose-6-phosphate <-> D-fructose-6-phosphate in the cytosol_0. D-Glucose-6-phosphate ketol-isomerase (EC 5.3.1.9), encoded by kb|g.3206.peg.256.
- D-mannose-6-phosphate <-> D-fructose-6-phosphate in the cytosol_0. D-Mannose-6-phosphate ketol-isomerase (EC 5.3.1.8), encoded by kb|g.3206.peg.3615.
- NAD + D-mannitol-1-phosphate <-> NADH + H+ + D-fructose-6-phosphate in the cytosol_0. D-Mannitol-1-phosphate:NAD+ 5-oxidoreductase (EC 1.1.1.17), encoded by kb|g.3206.peg.4560.
- Phosphate + H+ + Maltoheptaose <-> Glucose-1-phosphate + Maltohexaose in the cytosol_0. Maltodextrin phosphorylase (maltoheptaose), encoded by kb|g.3206.peg.1490.
- Phosphate + H+ + Maltopentaose <-> Glucose-1-phosphate + Maltotetraose in the cytosol_0. Maltodextrin phosphorylase (maltopentaose), encoded by kb|g.3206.peg.1490.
- Phosphate + H+ + Glycogen <-> Glucose-1-phosphate + glycogen(n-1) in the cytosol_0. cpd00155 phosphorylase, encoded by (kb|g.3206.peg.1193) or (kb|g.3206.peg.1490).
- Phosphate + H+ + Maltohexaose <-> Glucose-1-phosphate + Maltopentaose in the cytosol_0. Maltodextrin phosphorylase (maltohexaose), encoded by kb|g.3206.peg.1490.
- ADPglucose + glycogen(n-1) <-> ADP + Glycogen in the cytosol_0. glycogen synthase (ADPGlc) (EC 2.4.1.21), encoded by kb|g.3206.peg.1044.
- O2 + FMNH2 + Sulfoacetate -> H2O + Glyoxalate + FMN + Sulfite in the cytosol_0. FMNH2-dependent monooxygenase (sulfoacetate), encoded by kb|g.3206.peg.49.
- Glycolate + Ubiquinone-8 <-> Glyoxalate + Ubiquinol-8 in the cytosol_0. Glycolate oxidase, encoded by (kb|g.3206.peg.2543) and (kb|g.3206.peg.2518) and (kb|g.3206.peg.2422).
- H2O [cytosol_0] + ATP [cytosol_0] + 2 Citrate [extracellular_0] + fe3 [extracellular_0] -> ADP [cytosol_0] + Phosphate [cytosol_0] + H+ [cytosol_0] + 2 Citrate [cytosol_0] + fe3 [cytosol_0]. iron (III) dicitrate transport via ABC system, encoded by (kb|g.3206.peg.3547) or (kb|g.3206.peg.3871).
- Citrate <-> Acetate + Oxaloacetate in the cytosol_0. Citrate oxaloacetate-lyase ((pro-3S)-CH2COO- -->acetate) (EC 4.1.3.6), encoded by (kb|g.3206.peg.4195) or (kb|g.3206.peg.4801) or (kb|g.3206.peg.4636).
- Citrate <-> Isocitrate in the cytosol_0. citrate hydro-lyase (EC 4.2.1.3), encoded by unknown gene and (kb|g.3206.peg.2215) and (kb|g.3206.peg.2301) and unknown gene and (kb|g.3206.peg.2301).
- ATP + H2CO3 + AIR -> ADP + Phosphate + H+ + 5'-Phosphoribosyl-4-carboxy-5-aminoimidazole in the cytosol_0. NCAIR synthetase and NCAIR mutase, encoded by (kb|g.3206.peg.4420) and (kb|g.3206.peg.4489).
- ATP + 1,2-Diacyl-sn-glycerol dihexadecanoyl <-> ADP + 1,2-dihexadecanoyl-sn-glycerol 3-phosphate in the cytosol_0. diacylglycerol kinase (n-C16:0) (EC 2.7.1.107), encoded by kb|g.3206.peg.955.
- H2O + 1,2-dihexadecanoyl-sn-glycerol 3-phosphate <-> H+ + Palmitate + 1-hexadecanoyl-sn-glycerol 3-phosphate in the cytosol_0. Phospholipase A2 (phosphatidate, n-C16:0) (periplasm) (EC 3.1.1.4), encoded by kb|g.3206.peg.1142.
- H2O + Phosphatidylglycerol dihexadecanoyl <-> H+ + Palmitate + 1-Acyl-sn-glycero-3-phosphoglycerol hexadecanoyl in the cytosol_0. Phospholipase A2 (phosphatidylglycerol, n-C16:0) (periplasm) (EC 3.1.1.4), encoded by kb|g.3206.peg.1142.
- H2O + 1-Acyl-sn-glycero-3-phosphoethanolamine hexadecanoyl <-> H+ + Palmitate + Glycerophosphoethanolamine in the cytosol_0. Lysophospholipase L1 (2-acylglycerophosphoethanolamine, n-C16:0) (periplasm) (EC 3.1.1.5), encoded by kb|g.3206.peg.1693.
- H2O + 2-Acyl-sn-glycero-3-phosphoethanolamine (n-C16:0) <-> H+ + Palmitate + Glycerophosphoethanolamine in the cytosol_0. Lysophospholipase L2 (2-acylglycerophosphoethanolamine, n-C16:0) (EC 3.1.1.5), encoded by kb|g.3206.peg.1693.
- H2O + phosphatidylethanolamine dihexadecanoyl <-> H+ + Palmitate + 2-Acyl-sn-glycero-3-phosphoethanolamine (n-C16:0) in the cytosol_0. Phospholipase A1 (phosphatidylethanolamine, n-C16:0) (periplasm) (EC 3.1.1.32), encoded by kb|g.3206.peg.1142.
- H2O + 1-hexadecanoyl-sn-glycerol 3-phosphate <-> H+ + Glycerol-3-phosphate + Palmitate in the cytosol_0. Lysophospholipase L1 (2-acylglycerophosphotidate, n-C16:0) (periplasm) (EC 3.1.1.5), encoded by kb|g.3206.peg.1693.
- H2O + 1-hexadec-9-enoyl-sn-glycerol 3-phosphate <-> H+ + Glycerol-3-phosphate + hexadecenoate in the cytosol_0. Lysophospholipase L1 (2-acylglycerophosphotidate, n-C16:1) (periplasm) (EC 3.1.1.5), encoded by kb|g.3206.peg.1693.
- H2O + 2-octadec-11-enoyl-sn-glycerol 3-phosphate <-> H+ + Glycerol-3-phosphate + octadecenoate in the cytosol_0. Lysophospholipase L2 (2-acylglycerophosphotidate, n-C18:1) (EC 3.1.1.5), encoded by kb|g.3206.peg.1693.
- Glycerol-3-phosphate + CDP-1,2-diisoheptadecanoylglycerol <-> CMP + Diisoheptadecanoylphosphatidylglycerophosphate in the cytosol_0. isoheptadecanoyl-CDPdiacylglycerol:sn-glycerol-3-phosphate 3-phosphatidyltransferase (EC 2.7.8.5), encoded by (kb|g.3206.peg.2127) or (kb|g.3206.peg.1367).
- H2O + Diisoheptadecanoylphosphatidylglycerophosphate -> Phosphate + H+ + Diisoheptadecanoylphosphatidylglycerol in the cytosol_0. isoheptadecanoyl-Phosphatidylglycerophosphate phosphohydrolase (EC 3.1.3.27), encoded by (kb|g.3206.peg.2507) or (kb|g.3206.peg.3486).
- 2 Diisoheptadecanoylphosphatidylglycerol <-> Glycerol + Isoheptadecanoylcardiolipin (B. subtilis) in the cytosol_0. isoheptadecanoyl-cardiolipin synthase, encoded by (kb|g.3206.peg.2638) or (kb|g.3206.peg.1358) or (kb|g.3206.peg.512).
- 2 Diisopentadecanoylphosphatidylglycerol <-> Glycerol + Isopentadecanoylcardiolipin (B. subtilis) in the cytosol_0. isopentadecanoyl-cardiolipin synthase, encoded by (kb|g.3206.peg.2638) or (kb|g.3206.peg.1358) or (kb|g.3206.peg.512).
- 2 Phosphatidylglycerol dihexadecanoyl <-> Glycerol + Palmitoylcardiolipin (B. subtilis) in the cytosol_0. palmitoyl-cardiolipin synthase, encoded by (kb|g.3206.peg.2638) or (kb|g.3206.peg.1358) or (kb|g.3206.peg.512).
- 2 Dianteisoheptadecanoylphosphatidylglycerol <-> Glycerol + Anteisoheptadecanoylcardiolipin (B. subtilis) in the cytosol_0. anteisoheptadecanoyl-cardiolipin synthase, encoded by (kb|g.3206.peg.2638) or (kb|g.3206.peg.1358) or (kb|g.3206.peg.512).
- 2 Dianteisopentadecanoylphosphatidylglycerol <-> Glycerol + Anteisopentadecanoylcardiolipin (B. subtilis) in the cytosol_0. anteisopentadecanoyl-cardiolipin synthase, encoded by (kb|g.3206.peg.2638) or (kb|g.3206.peg.1358) or (kb|g.3206.peg.512).
- 2 Phosphatidylglycerol ditetradecanoyl <-> Glycerol + Myristoylcardiolipin (B. subtilis) in the cytosol_0. myristoyl-cardiolipin synthase, encoded by (kb|g.3206.peg.2638) or (kb|g.3206.peg.1358) or (kb|g.3206.peg.512).
- 2 Diisohexadecanoylphosphatidylglycerol <-> Glycerol + Isohexadecanoylcardiolipin (B. subtilis) in the cytosol_0. isohexadecanoyl-cardiolipin synthase, encoded by (kb|g.3206.peg.2638) or (kb|g.3206.peg.1358) or (kb|g.3206.peg.512).
- 2 Diisotetradecanoylphosphatidylglycerol <-> Glycerol + Isotetradecanoylcardiolipin (B. subtilis) in the cytosol_0. isotetradecanoyl-cardiolipin synthase, encoded by (kb|g.3206.peg.2638) or (kb|g.3206.peg.1358) or (kb|g.3206.peg.512).
- 2 Phosphatidylglycerol dioctadecanoyl <-> Glycerol + Stearoylcardiolipin (B. subtilis) in the cytosol_0. stearoyl-cardiolipin synthase, encoded by (kb|g.3206.peg.2638) or (kb|g.3206.peg.1358) or (kb|g.3206.peg.512).
- Glycerol-3-phosphate + fa12coa -> CoA + 1-anteisoheptadecanoyl-sn-glycerol 3-phosphate in the cytosol_0. anteisoheptadecanoyl-glycerol-3-phosphate O-acyltransferase (EC 2.3.1.15), encoded by ((kb|g.3206.peg.145) and (kb|g.3206.peg.906)) or (kb|g.3206.peg.928).
- fa12coa + 1-anteisoheptadecanoyl-sn-glycerol 3-phosphate -> CoA + 1,2-dianteisoheptadecanoyl-sn-glycerol 3-phosphate in the cytosol_0. anteisoheptadecanoyl-1-acylglycerol-3-phosphate O-acyltransferase (EC 2.3.1.51), encoded by unknown gene.
- CTP + 1,2-dianteisoheptadecanoyl-sn-glycerol 3-phosphate <-> PPi + CDP-1,2-dianteisoheptadecanoylglycerol in the cytosol_0. anteisoheptadecanoyl-phosphatidate cytidylyltransferase (EC 2.7.7.41), encoded by (kb|g.3206.peg.2458) or (kb|g.3206.peg.2798).
- L-Serine + CDP-1,2-dianteisoheptadecanoylglycerol -> CMP + H+ + Dianteisoheptadecanoylphosphatidylserine in the cytosol_0. anteisoheptadecanoyl-CDPdiacylglycerol-serine O-phosphatidyltransferase (EC 2.7.8.8), encoded by kb|g.3206.peg.4400.
- 2 H+ + Dianteisoheptadecanoylphosphatidylserine <-> CO2 + Dianteisoheptadecanoylphosphatidylethanolamine in the cytosol_0. anteisoheptadecanoyl-phosphatidylserine decarboxylase (EC 4.1.1.65), encoded by kb|g.3206.peg.2495.
- Glycerol-3-phosphate + CDP-1,2-dianteisoheptadecanoylglycerol <-> CMP + Dianteisoheptadecanoylphosphatidylglycerophosphate in the cytosol_0. anteisoheptadecanoyl-CDPdiacylglycerol:sn-glycerol-3-phosphate 3-phosphatidyltransferase (EC 2.7.8.5), encoded by (kb|g.3206.peg.2127) or (kb|g.3206.peg.1367).
- H2O + Dianteisoheptadecanoylphosphatidylglycerophosphate -> Phosphate + H+ + Dianteisoheptadecanoylphosphatidylglycerol in the cytosol_0. anteisoheptadecanoyl-Phosphatidylglycerophosphate phosphohydrolase (EC 3.1.3.27), encoded by (kb|g.3206.peg.2507) or (kb|g.3206.peg.3486).
- ATP + 1,2-Dianteisoheptadecanoyl-sn-glycerol <-> ADP + 1,2-dianteisoheptadecanoyl-sn-glycerol 3-phosphate in the cytosol_0. anteisoheptadecanoyl-Diacylglycerol kinase (EC 2.7.1.107), encoded by kb|g.3206.peg.955.
- H2O + 2-octadecanoyl-sn-glycerol 3-phosphate <-> H+ + Glycerol-3-phosphate + ocdca in the cytosol_0. Lysophospholipase L2 (2-acylglycerophosphotidate, n-C18:0) (EC 3.1.1.5), encoded by kb|g.3206.peg.1693.
- Glycerol-3-phosphate + Myristoyl-CoA -> CoA + 1-tetradecanoyl-sn-glycerol 3-phosphate in the cytosol_0. myristoyl-glycerol-3-phosphate O-acyltransferase (EC 2.3.1.15), encoded by ((kb|g.3206.peg.145) and (kb|g.3206.peg.906)) or (kb|g.3206.peg.928).
- H2O + 1,2-ditetradecanoyl-sn-glycerol 3-phosphate <-> H+ + Myristic acid + 1-tetradecanoyl-sn-glycerol 3-phosphate in the cytosol_0. Phospholipase A2 (phosphatidate, n-C14:0) (periplasm) (EC 3.1.1.4), encoded by kb|g.3206.peg.1142.
- H2O + phosphatidylethanolamine ditetradecanoyl <-> H+ + Myristic acid + 1-Acyl-sn-glycero-3-phosphoethanolamine tetradecanoyl in the cytosol_0. Phospholipase A2 (phosphatidylethanolamine, n-C14:0) (periplasm) (EC 3.1.1.4), encoded by kb|g.3206.peg.1142.
- H2O + 1,2-ditetradecanoyl-sn-glycerol 3-phosphate <-> H+ + Myristic acid + 2-tetradecanoyl-sn-glycerol 3-phosphate in the cytosol_0. Phospholipase A1 (phosphatidate, n-C14:0) (periplasm) (EC 3.1.1.32), encoded by kb|g.3206.peg.1142.
- H2O + phosphatidylethanolamine ditetradecanoyl <-> H+ + Myristic acid + 2-Acyl-sn-glycero-3-phosphoethanolamine tetradecanoyl in the cytosol_0. Phospholipase A1 (phosphatidylethanolamine, n-C14:0) (periplasm) (EC 3.1.1.32), encoded by kb|g.3206.peg.1142.
- H2O + Phosphatidylglycerol ditetradecanoyl <-> H+ + Myristic acid + 2-Acyl-sn-glycero-3-phosphoglycerol tetradecanoyl in the cytosol_0. Phospholipase A1 (phosphatidylglycerol, n-C14:0) (periplasm) (EC 3.1.1.32), encoded by kb|g.3206.peg.1142.
- H2O + 2-tetradecanoyl-sn-glycerol 3-phosphate <-> H+ + Glycerol-3-phosphate + Myristic acid in the cytosol_0. Lysophospholipase L2 (2-acylglycerophosphotidate, n-C14:0) (EC 3.1.1.5), encoded by kb|g.3206.peg.1693.
- Glycerol-3-phosphate + Palmitoyl-ACP -> ACP + 1-hexadecanoyl-sn-glycerol 3-phosphate in the cytosol_0. glycerol-3-phosphate acyltransferase (C16:0) (EC 2.3.1.15), encoded by ((kb|g.3206.peg.145) and (kb|g.3206.peg.906)) or (kb|g.3206.peg.928).
- Isobutyryl-CoA + ACP <-> CoA + isobutyryl-ACP in the cytosol_0. 2-methylpropionyl-CoA:[acyl-carrier-protein] transferase (EC 2.3.1.0), encoded by kb|g.3206.peg.112.
- H+ + Malonyl-acyl-carrierprotein- + isobutyryl-ACP -> CO2 + ACP + 4-methyl-3-oxo-pentanoyl-ACP in the cytosol_0. 2-methylpropionyl-ACP:malonyl-[acyl-carrier-protein] C-acyltransferase (decarboxylating) (EC 2.3.1.0), encoded by (kb|g.3206.peg.963) and (kb|g.3206.peg.833).
- CoA + 13-methyl-tetra-decanoyl-ACP <-> fa3coa + ACP in the cytosol_0. 13-methyl-tetra-decanoyl-ACP:[acyl-carrier-protein] transferase (EC 2.3.1.0), encoded by kb|g.3206.peg.112.
- Glycerol-3-phosphate + fa3coa -> CoA + 1-isopentadecanoyl-sn-glycerol 3-phosphate in the cytosol_0. isopentadecanoyl-glycerol-3-phosphate O-acyltransferase (EC 2.3.1.15), encoded by ((kb|g.3206.peg.145) and (kb|g.3206.peg.906)) or (kb|g.3206.peg.928).
- CoA + 14-methyl-hexa-decanoyl-ACP <-> fa12coa + ACP in the cytosol_0. 14-methyl-hexa-decanoyl-ACP:[acyl-carrier-protein] transferase (EC 2.3.1.0), encoded by kb|g.3206.peg.112.
- CoA + Octodecanoyl-ACP <-> strcoa + ACP in the cytosol_0. stearyl-ACP:[acyl-carrier-protein] transferase (EC 2.3.1.3), encoded by kb|g.3206.peg.112.
- Isovaleryl-CoA + ACP <-> CoA + isovaleryl-ACP in the cytosol_0. 3-methylbutanoyl-CoA:[acyl-carrier-protein] transferase (EC 2.3.1.0), encoded by kb|g.3206.peg.112.
- H+ + Malonyl-acyl-carrierprotein- + isovaleryl-ACP -> CO2 + ACP + 5-methyl-3-oxo-hexanoyl-ACP in the cytosol_0. 3-methylbutanoyl-ACP:malonyl-[acyl-carrier-protein] C-acyltransferase (decarboxylating) (EC 2.3.1.0), encoded by (kb|g.3206.peg.963) and (kb|g.3206.peg.833).
- CoA + 14-methyl-pentadecanoyl-ACP <-> fa6coa + ACP in the cytosol_0. 14-methyl-pentadecanoyl-ACP:[acyl-carrier-protein] transferase (EC 2.3.1.0), encoded by kb|g.3206.peg.112.
- Glycerol-3-phosphate + fa6coa -> CoA + 1-isohexadecanoyl-sn-glycerol 3-phosphate in the cytosol_0. isohexadecanoyl-glycerol-3-phosphate O-acyltransferase (EC 2.3.1.15), encoded by ((kb|g.3206.peg.145) and (kb|g.3206.peg.906)) or (kb|g.3206.peg.928).
- CoA + 12-methyl-tridecanoyl-ACP <-> fa1coa + ACP in the cytosol_0. 12-methyl-tridecanoyl-ACP:[acyl-carrier-protein] transferase (EC 2.3.1.0), encoded by kb|g.3206.peg.112.
- Glycerol-3-phosphate + fa1coa -> CoA + 1-isotetradecanoyl-sn-glycerol 3-phosphate in the cytosol_0. isotetradecanoyl-glycerol-3-phosphate O-acyltransferase (EC 2.3.1.15), encoded by ((kb|g.3206.peg.145) and (kb|g.3206.peg.906)) or (kb|g.3206.peg.928).
- CoA + 12-methyl-tetra-decanoyl-ACP <-> fa4coa + ACP in the cytosol_0. 12-methyl-tetra-decanoyl-ACP:[acyl-carrier-protein] transferase (EC 2.3.1.0), encoded by kb|g.3206.peg.112.
- Glycerol-3-phosphate + fa4coa -> CoA + 1-anteisopentadecanoyl-sn-glycerol 3-phosphate in the cytosol_0. anteisopentadecanoyl-glycerol-3-phosphate O-acyltransferase (EC 2.3.1.15), encoded by ((kb|g.3206.peg.145) and (kb|g.3206.peg.906)) or (kb|g.3206.peg.928).
- 2-Methylbutyryl-CoA + ACP <-> CoA + 2-methylbutyryl-ACP in the cytosol_0. 2-methylbutanoyl-CoA:[acyl-carrier-protein] transferase (EC 2.3.1.0), encoded by kb|g.3206.peg.112.
- H+ + Malonyl-acyl-carrierprotein- + 2-methylbutyryl-ACP -> CO2 + ACP + 4-methyl-3-oxo-hexanoyl-ACP in the cytosol_0. 4-methyl-3-oxo-hexanoyl-ACP:malonyl-[acyl-carrier-protein] C-acyltransferase (decarboxylating) (EC 2.3.1.0), encoded by (kb|g.3206.peg.963) and (kb|g.3206.peg.833).
- CoA + Myristoyl-ACP <-> Myristoyl-CoA + ACP in the cytosol_0. tetradecanoyl-ACP:[acyl-carrier-protein] transferase, encoded by kb|g.3206.peg.112.
- CoA + 15-methyl-hexa-decanoyl-ACP <-> fa11coa + ACP in the cytosol_0. 15-methyl-hexa-decanoyl-ACP:[acyl-carrier-protein] transferase (EC 2.3.1.0), encoded by kb|g.3206.peg.112.
- Glycerol-3-phosphate + fa11coa -> CoA + 1-isoheptadecanoyl-sn-glycerol 3-phosphate in the cytosol_0. isoheptadecanoyl-glycerol-3-phosphate O-acyltransferase (EC 2.3.1.15), encoded by ((kb|g.3206.peg.145) and (kb|g.3206.peg.906)) or (kb|g.3206.peg.928).
- fa11coa + 1-isoheptadecanoyl-sn-glycerol 3-phosphate -> CoA + 1,2-diisoheptadecanoyl-sn-glycerol 3-phosphate in the cytosol_0. isoheptadecanoyl-1-acylglycerol-3-phosphate O-acyltransferase (EC 2.3.1.51), encoded by unknown gene.
- ATP + 1,2-Diisoheptadecanoyl-sn-glycerol <-> ADP + 1,2-diisoheptadecanoyl-sn-glycerol 3-phosphate in the cytosol_0. isoheptadecanoyl-Diacylglycerol kinase (EC 2.7.1.107), encoded by kb|g.3206.peg.955.
- CTP + 1,2-diisoheptadecanoyl-sn-glycerol 3-phosphate <-> PPi + CDP-1,2-diisoheptadecanoylglycerol in the cytosol_0. isoheptadecanoyl-phosphatidate cytidylyltransferase (EC 2.7.7.41), encoded by (kb|g.3206.peg.2458) or (kb|g.3206.peg.2798).
- L-Serine + CDP-1,2-diisoheptadecanoylglycerol -> CMP + H+ + Diisoheptadecanoylphosphatidylserine in the cytosol_0. isoheptadecanoyl-CDPdiacylglycerol-serine O-phosphatidyltransferase (EC 2.7.8.8), encoded by kb|g.3206.peg.4400.
- 2 H+ + Diisoheptadecanoylphosphatidylserine <-> CO2 + Diisoheptadecanoylphosphatidylethanolamine in the cytosol_0. isoheptadecanoyl-phosphatidylserine decarboxylase (EC 4.1.1.65), encoded by kb|g.3206.peg.2495.
- NADPH + H+ + 4-methyl-3-oxo-hexanoyl-ACP <-> NADP + 4-methyl-3-hydroxy-hexanoyl-ACP in the cytosol_0. 4-methyl-3-oxo-hexanoyl-ACP:NADP+ oxidoreductase (EC 1.1.1.0), encoded by (kb|g.3206.peg.255) or (kb|g.3206.peg.4771) or (kb|g.3206.peg.2858).
- 4-methyl-3-hydroxy-hexanoyl-ACP <-> H2O + 4-methyl-trans-hex-2-enoyl-ACP in the cytosol_0. 4-methyl-3-hydroxy-hexanoyl-ACP hydro-lyase (EC 4.2.1.0), encoded by kb|g.3206.peg.2015.
- NADH + H+ + 4-methyl-trans-hex-2-enoyl-ACP -> NAD + 4-methyl-hexanoyl-ACP in the cytosol_0. 4-methyl-trans-hex-2-enoyl-ACP:NAD+ oxidoreductase (A-specific) (EC 1.3.1.0), encoded by kb|g.3206.peg.2041.
- H+ + Malonyl-acyl-carrierprotein- + 4-methyl-hexanoyl-ACP -> CO2 + ACP + 6-methyl-3-oxo-octanoyl-ACP in the cytosol_0. 4-methyl-hexanoyl-ACP:malonyl-[acyl-carrier-protein] C-acyltransferase (decarboxylating) (EC 2.3.1.0), encoded by (kb|g.3206.peg.963) and (kb|g.3206.peg.833).
- NADPH + H+ + 6-methyl-3-oxo-octanoyl-ACP <-> NADP + 6-methyl-3-hydroxy-octanoyl-ACP in the cytosol_0. 6-methyl-3-oxo-octanoyl-ACP:NADP+ oxidoreductase (EC 1.1.1.0), encoded by (kb|g.3206.peg.255) or (kb|g.3206.peg.4771) or (kb|g.3206.peg.2858).
- 6-methyl-3-hydroxy-octanoyl-ACP <-> H2O + 6-methyl-trans-oct-2-enoyl-ACP in the cytosol_0. 6-methyl-3-hydroxy-octanoyl-ACP hydro-lyase (EC 4.2.1.0), encoded by kb|g.3206.peg.2015.
- NADH + H+ + 6-methyl-trans-oct-2-enoyl-ACP -> NAD + 6-methyl-octanoyl-ACP in the cytosol_0. 6-methyl-trans-oct-2-enoyl-ACP:NAD+ oxidoreductase (A-specific) (EC 1.3.1.0), encoded by kb|g.3206.peg.2041.
- H+ + Malonyl-acyl-carrierprotein- + 6-methyl-octanoyl-ACP -> CO2 + ACP + 8-methyl-3-oxo-decanoyl-ACP in the cytosol_0. 6-methyl-octanoyl-ACP:malonyl-[acyl-carrier-protein] C-acyltransferase (decarboxylating) (EC 2.3.1.0), encoded by (kb|g.3206.peg.963) and (kb|g.3206.peg.833).
- NADPH + H+ + 8-methyl-3-oxo-decanoyl-ACP <-> NADP + 8-methyl-3-hydroxy-decanoyl-ACP in the cytosol_0. 8-methyl-3-oxo-decanoyl-ACP:NADP+ oxidoreductase (EC 1.1.1.0), encoded by (kb|g.3206.peg.255) or (kb|g.3206.peg.4771) or (kb|g.3206.peg.2858).
- 8-methyl-3-hydroxy-decanoyl-ACP <-> H2O + 8-methyl-trans-dec-2-enoyl-ACP in the cytosol_0. 8-methyl-3-hydroxy-decanoyl-ACP hydro-lyase (EC 4.2.1.0), encoded by kb|g.3206.peg.2015.
- NADH + H+ + 8-methyl-trans-dec-2-enoyl-ACP -> NAD + 8-methyl-decanoyl-ACP in the cytosol_0. 8-methyl-trans-dec-2-enoyl-ACP:NAD+ oxidoreductase (A-specific) (EC 1.3.1.0), encoded by kb|g.3206.peg.2041.
- H+ + Malonyl-acyl-carrierprotein- + 8-methyl-decanoyl-ACP -> CO2 + ACP + 10-methyl-3-oxo-dodecanoyl-ACP in the cytosol_0. 8-methyl-decanoyl-ACP:malonyl-[acyl-carrier-protein] C-acyltransferase (decarboxylating) (EC 2.3.1.0), encoded by (kb|g.3206.peg.963) and (kb|g.3206.peg.833).
- NADPH + H+ + 10-methyl-3-oxo-dodecanoyl-ACP <-> NADP + 10-methyl-3-hydroxy-dodecanoyl-ACP in the cytosol_0. 10-methyl-3-oxo-dodecanoyl-ACP:NADP+ oxidoreductase (EC 1.1.1.0), encoded by (kb|g.3206.peg.255) or (kb|g.3206.peg.4771) or (kb|g.3206.peg.2858).
- 10-methyl-3-hydroxy-dodecanoyl-ACP <-> H2O + 10-methyl-trans-dodec-2-enoyl-ACP in the cytosol_0. 10-methyl-3-hydroxy-dodecanoyl-ACP hydro-lyase (EC 4.2.1.0), encoded by kb|g.3206.peg.2015.
- NADH + H+ + 10-methyl-trans-dodec-2-enoyl-ACP -> NAD + 10-methyl-dodecanoyl-ACP in the cytosol_0. 10-methyl-trans-dodec-2-enoyl-ACP:NAD+ oxidoreductase (A-specific) (EC 1.3.1.0), encoded by kb|g.3206.peg.2041.
- H+ + Malonyl-acyl-carrierprotein- + 10-methyl-dodecanoyl-ACP -> CO2 + ACP + 12-methyl-3-oxo-tetra-decanoyl-ACP in the cytosol_0. 10-methyl-dodecanoyl-ACP:malonyl-[acyl-carrier-protein] C-acyltransferase (decarboxylating) (EC 2.3.1.0), encoded by (kb|g.3206.peg.963) and (kb|g.3206.peg.833).
- NADPH + H+ + 12-methyl-3-oxo-tetra-decanoyl-ACP <-> NADP + 12-methyl-3-hydroxy-tetra-decanoyl-ACP in the cytosol_0. 12-methyl-3-oxo-tetra-decanoyl-ACP:NADP+ oxidoreductase (EC 1.1.1.0), encoded by (kb|g.3206.peg.255) or (kb|g.3206.peg.4771) or (kb|g.3206.peg.2858).
- 12-methyl-3-hydroxy-tetra-decanoyl-ACP <-> H2O + 12-methyl-trans-tetra-dec-2-enoyl-ACP in the cytosol_0. 12-methyl-3-hydroxy-tetra-decanoyl-ACP hydro-lyase (EC 4.2.1.0), encoded by kb|g.3206.peg.2015.
- NADH + H+ + 12-methyl-trans-tetra-dec-2-enoyl-ACP -> NAD + 12-methyl-tetra-decanoyl-ACP in the cytosol_0. 12-methyl-trans-tetra-dec-2-enoyl-ACP:NAD+ oxidoreductase (A-specific) (EC 1.3.1.0), encoded by kb|g.3206.peg.2041.
- H+ + Malonyl-acyl-carrierprotein- + 12-methyl-tetra-decanoyl-ACP -> CO2 + ACP + 14-methyl-3-oxo-hexa-decanoyl-ACP in the cytosol_0. 12-methyl-tetra-decanoyl-ACP:malonyl-[acyl-carrier-protein] C-acyltransferase (decarboxylating) (EC 2.3.1.0), encoded by (kb|g.3206.peg.963) and (kb|g.3206.peg.833).
- NADPH + H+ + 14-methyl-3-oxo-hexa-decanoyl-ACP <-> NADP + 14-methyl-3-hydroxy-hexa-decanoyl-ACP in the cytosol_0. 14-methyl-3-oxo-hexa-decanoyl-ACP:NADP+ oxidoreductase (EC 1.1.1.0), encoded by (kb|g.3206.peg.255) or (kb|g.3206.peg.4771) or (kb|g.3206.peg.2858).
- 14-methyl-3-hydroxy-hexa-decanoyl-ACP <-> H2O + 14-methyl-trans-hexa-dec-2-enoyl-ACP in the cytosol_0. 14-methyl-3-hydroxy-hexa-decanoyl-ACP hydro-lyase (EC 4.2.1.0), encoded by kb|g.3206.peg.2015.
- NADH + H+ + 14-methyl-trans-hexa-dec-2-enoyl-ACP -> NAD + 14-methyl-hexa-decanoyl-ACP in the cytosol_0. 14-methyl-trans-hexa-dec-2-enoyl-ACP:NAD+ oxidoreductase (A-specific) (EC 1.3.1.0), encoded by kb|g.3206.peg.2041.
- NADPH + H+ + 5-methyl-3-oxo-hexanoyl-ACP <-> NADP + 5-methyl-3-hydroxy-hexanoyl-ACP in the cytosol_0. 5-methyl-3-oxo-hexanoyl-ACP:NADP+ oxidoreductase (EC 1.1.1.0), encoded by (kb|g.3206.peg.255) or (kb|g.3206.peg.4771) or (kb|g.3206.peg.2858).
- 5-methyl-3-hydroxy-hexanoyl-ACP <-> H2O + 5-methyl-trans-hex-2-enoyl-ACP in the cytosol_0. 5-methyl-3-hydroxy-hexanoyl-ACP hydro-lyase (EC 4.2.1.0), encoded by kb|g.3206.peg.2015.
- NADH + H+ + 5-methyl-trans-hex-2-enoyl-ACP -> NAD + 5-methyl-hexanoyl-ACP in the cytosol_0. 5-methyl-trans-hex-2-enoyl-ACP:NAD+ oxidoreductase (A-specific) (EC 1.3.1.0), encoded by kb|g.3206.peg.2041.
- H+ + Malonyl-acyl-carrierprotein- + 5-methyl-hexanoyl-ACP -> CO2 + ACP + 7-methyl-3-oxo-octanoyl-ACP in the cytosol_0. 5-methyl-hexanoyl-ACP:malonyl-[acyl-carrier-protein] C-acyltransferase (decarboxylating) (EC 2.3.1.0), encoded by (kb|g.3206.peg.963) and (kb|g.3206.peg.833).
- NADPH + H+ + 7-methyl-3-oxo-octanoyl-ACP <-> NADP + 7-methyl-3-hydroxy-octanoyl-ACP in the cytosol_0. 7-methyl-3-oxo-octanoyl-ACP:NADP+ oxidoreductase (EC 1.1.1.0), encoded by (kb|g.3206.peg.255) or (kb|g.3206.peg.4771) or (kb|g.3206.peg.2858).
- 7-methyl-3-hydroxy-octanoyl-ACP <-> H2O + 7-methyl-trans-oct-2-enoyl-ACP in the cytosol_0. 7-methyl-3-hydroxy-octanoyl-ACP hydro-lyase (EC 4.2.1.0), encoded by kb|g.3206.peg.2015.
- NADH + H+ + 7-methyl-trans-oct-2-enoyl-ACP -> NAD + 7-methyl-octanoyl-ACP in the cytosol_0. 7-methyl-trans-oct-2-enoyl-ACP:NAD+ oxidoreductase (A-specific) (EC 1.3.1.0), encoded by kb|g.3206.peg.2041.
- H+ + Malonyl-acyl-carrierprotein- + 7-methyl-octanoyl-ACP -> CO2 + ACP + 9-methyl-3-oxo-decanoyl-ACP in the cytosol_0. 7-methyl-octanoyl-ACP:malonyl-[acyl-carrier-protein] C-acyltransferase (decarboxylating) (EC 2.3.1.0), encoded by (kb|g.3206.peg.963) and (kb|g.3206.peg.833).
- NADPH + H+ + 9-methyl-3-oxo-decanoyl-ACP <-> NADP + 9-methyl-3-hydroxy-decanoyl-ACP in the cytosol_0. 9-methyl-3-oxo-decanoyl-ACP:NADP+ oxidoreductase (EC 1.1.1.0), encoded by (kb|g.3206.peg.255) or (kb|g.3206.peg.4771) or (kb|g.3206.peg.2858).
- 9-methyl-3-hydroxy-decanoyl-ACP <-> H2O + 9-methyl-trans-dec-2-enoyl-ACP in the cytosol_0. 9-methyl-3-hydroxy-decanoyl-ACP hydro-lyase (EC 4.2.1.0), encoded by kb|g.3206.peg.2015.
- NADH + H+ + 9-methyl-trans-dec-2-enoyl-ACP -> NAD + 9-methyl-decanoyl-ACP in the cytosol_0. 9-methyl-trans-dec-2-enoyl-ACP:NAD+ oxidoreductase (A-specific) (EC 1.3.1.0), encoded by kb|g.3206.peg.2041.
- H+ + Malonyl-acyl-carrierprotein- + 9-methyl-decanoyl-ACP -> CO2 + ACP + 11-methyl-3-oxo-dodecanoyl-ACP in the cytosol_0. 9-methyl-decanoyl-ACP:malonyl-[acyl-carrier-protein] C-acyltransferase (decarboxylating) (EC 2.3.1.0), encoded by (kb|g.3206.peg.963) and (kb|g.3206.peg.833).
- NADPH + H+ + 11-methyl-3-oxo-dodecanoyl-ACP <-> NADP + 11-methyl-3-hydroxy-dodecanoyl-ACP in the cytosol_0. 11-methyl-3-oxo-dodecanoyl-ACP:NADP+ oxidoreductase (EC 1.1.1.0), encoded by (kb|g.3206.peg.255) or (kb|g.3206.peg.4771) or (kb|g.3206.peg.2858).
- 11-methyl-3-hydroxy-dodecanoyl-ACP <-> H2O + 11-methyl-trans-dodec-2-enoyl-ACP in the cytosol_0. 11-methyl-3-hydroxy-dodecanoyl-ACP hydro-lyase (EC 4.2.1.0), encoded by kb|g.3206.peg.2015.
- NADH + H+ + 11-methyl-trans-dodec-2-enoyl-ACP -> NAD + 11-methyl-dodecanoyl-ACP in the cytosol_0. 11-methyl-trans-dodec-2-enoyl-ACP:NAD+ oxidoreductase (A-specific) (EC 1.3.1.0), encoded by kb|g.3206.peg.2041.
- H+ + Malonyl-acyl-carrierprotein- + 11-methyl-dodecanoyl-ACP -> CO2 + ACP + 13-methyl-3-oxo-tetra-decanoyl-ACP in the cytosol_0. 11-methyl-dodecanoyl-ACP:malonyl-[acyl-carrier-protein] C-acyltransferase (decarboxylating) (EC 2.3.1.0), encoded by (kb|g.3206.peg.963) and (kb|g.3206.peg.833).